One subsystem of AGORA 1.03 Afipia birgiae 34632, a genome-scale metabolic model of Afipia birgiae 34632: 15 reactions and 8 genes.

1. Cobinamide adenyltransferase, EC 2.5.1.17
   ATP + Cobinamide + H+ <=> Adenosyl cobinamide + triphosphate(5-)  (cytosol)
   Genes: unknown gene

2. Adenosyl cobinamide kinase, EC 2.7.1.156
   Adenosyl cobinamide + ATP => Adenosyl cobinamide phosphate + ADP + H+  (cytosol)
   Genes: unknown gene

3. Adenosyl cobinamide phosphate guanyltransferase, EC 2.7.7.62
   Adenosyl cobinamide phosphate + GTP + H+ => Adenosine-GDP-cobinamide + Diphosphate  (cytosol)
   Genes: unknown gene

4. Adenosylcobalamin 5-phosphate synthase, EC 2.7.8.26
   Adenosine-GDP-cobinamide + N1-(alpha-D-ribosyl)-5,6-dimethylbenzimidazole => Adenosylcobalamin + GMP + H+  (cytosol)
   Genes: unknown gene

5. Oxygen Independent coproporphyrinogen-III oxidase, EC 1.3.98.3, 1.3.99.22
   2 S-Adenosyl-L-methionine + Coproporphyrinogen III => 2 CO2 + 2 5-Deoxyadenosine + 2 L-methionine + Protoporphyrinogen IX  (cytosol)
   Genes: g.25402.CDS.3120

6. Cob(II)yrinate a,c-diamide synthase (glutamine-hydrolysing)
   2 ATP + Cobyrinate + 2 L-glutamine + H2O => 2 ADP + Cob(II)yrinate a,c diamide + 2 L-glutamate(1-) + H+ + Diphosphate  (cytosol)
   Genes: g.25402.CDS.5176

7. cob(II)yrinic acid a,c-diamide reductase
   2 Cob(II)yrinate a,c diamide + NADH => 2 Cob(I)yrinate a,c diamide + H+ + NAD+  (cytosol)
   Genes: 1197906.5.peg.4935

8. cob(I)yrinic acid a,c-diamide adenosyltransferase, EC 2.5.1.17
   ATP + Cob(I)yrinate a,c diamide + H+ => Adenosyl cobyrinate diamide + triphosphate(5-)  (cytosol)
   Genes: 1197906.5.peg.4935

9. Hydrogenobyrinate  <=> Hydrogenobyrinate a,c diamide
   2 ATP + 2 L-glutamine + H2O + Hydrogenobyrinate => 2 ADP + 2 L-glutamate(1-) + H+ + Hydrogenobyrinate a,c diamide + Diphosphate  (cytosol)
   Genes: g.25402.CDS.5176

10. cobaltochelatase, EC 6.6.1.2
   ATP + Co2+ + H2O + Hydrogenobyrinate a,c diamide => ADP + Cob(II)yrinate a,c diamide + 3 H+ + phosphate  (cytosol)
   Genes: 1197906.5.peg.4551 or 1197906.5.peg.4552

11. alpha-ribazole 5-phosphate phosphatase, EC 3.1.3.73
   N1-(5-Phospho-alpha-D-ribosyl)-5,6-dimethylbenzimidazole + H2O => phosphate + N1-(alpha-D-ribosyl)-5,6-dimethylbenzimidazole  (cytosol)
   Genes: unknown gene

12. sirohydrochlorin ferrochelatase, EC 4.99.1.4
   Fe2+ + sirohydrochlorin => 3 H+ + Siroheme  (cytosol)
   Genes: g.25402.CDS.4989

13. S adenosyl L methionine uroporphyrinogen III C methyltransferase
   S-Adenosyl-L-methionine + Uroporphyrinogen III <=> S-Adenosyl-L-homocysteine + H+ + Precorrin 1  (cytosol)
   Genes: g.25402.CDS.4989 or g.25402.CDS.3920

14. S adenosyl L methionine precorrin 1 C methyltransferase
   S-Adenosyl-L-methionine + Precorrin 1 <=> S-Adenosyl-L-homocysteine + dihydrosirohydrochlorin  (cytosol)
   Genes: g.25402.CDS.4989 or g.25402.CDS.3920

15. sirohydrochlorin cobaltochelatase, EC 4.99.1.3
   Co2+ + dihydrosirohydrochlorin => cobalt-precorrin 2 + 3 H+  (cytosol)
   Genes: 1197906.5.peg.4887

Subsystem: Vitamin B12 metabolism